A KEGG organism pathway
Organism: Sphingomonas sp. LM7 (Prokaryotes > Bacteria > Alphaproteobacteria > Sphingomonas)
Derived from the reference map by orthology, which does not show that the pathway is active here.

Reaction sequence 1 (genes listed for only part of it)
1. GTP => 2,5-Diamino-6-(5-phospho-D-ribosylamino)pyrimidin-4(3H)-one. GTP + 4 H2O <=> Formate + 2,5-Diamino-6-(5-phospho-D-ribosylamino)pyrimidin-4(3H)-one + 2 Orthophosphate (R00425, EC 3.5.4.25). Catalysed by GTP cyclohydrolase II: BXU08_14410; 3,4-dihydroxy 2-butanone 4-phosphate synthase / GTP cyclohydrolase II: BXU08_14010.
2. 2,5-Diamino-6-(5-phospho-D-ribosylamino)pyrimidin-4(3H)-one => 5-Amino-6-(5'-phosphoribosylamino)uracil. 2,5-Diamino-6-(5-phospho-D-ribosylamino)pyrimidin-4(3H)-one + H2O <=> 5-Amino-6-(5'-phosphoribosylamino)uracil + Ammonia (R03459, EC 3.5.4.26). Catalysed by diaminohydroxyphosphoribosylaminopyrimidine deaminase / 5-amino-6-(5-phosphoribosylamino)uracil reductase: BXU08_14020.
3. 5-Amino-6-(5'-phosphoribosylamino)uracil => 5-Amino-6-(5'-phospho-D-ribitylamino)uracil. 5-Amino-6-(5'-phospho-D-ribitylamino)uracil + NADP+ <=> 5-Amino-6-(5'-phosphoribosylamino)uracil + NADPH + H+ (R03458, EC 1.1.1.193). Catalysed by diaminohydroxyphosphoribosylaminopyrimidine deaminase / 5-amino-6-(5-phosphoribosylamino)uracil reductase: BXU08_14020.
4. 5-Amino-6-(5'-phospho-D-ribitylamino)uracil => 5-Amino-6-(1-D-ribitylamino)uracil. Reaction R07280. No gene is listed for this step.
5. New starting compound: D-Ribulose 5-phosphate => L-3,4-Dihydroxybutan-2-one 4-phosphate. D-Ribulose 5-phosphate <=> L-3,4-Dihydroxybutan-2-one 4-phosphate + Formate (R07281, EC 4.1.99.12). Catalysed by 3,4-dihydroxy 2-butanone 4-phosphate synthase / GTP cyclohydrolase II: BXU08_14010.
6. 5-Amino-6-(1-D-ribitylamino)uracil + L-3,4-Dihydroxybutan-2-one 4-phosphate => 6,7-Dimethyl-8-(D-ribityl)lumazine. 5-Amino-6-(1-D-ribitylamino)uracil + L-3,4-Dihydroxybutan-2-one 4-phosphate <=> 6,7-Dimethyl-8-(D-ribityl)lumazine + 2 H2O + Orthophosphate (R04457, EC 2.5.1.78). Catalysed by 6,7-dimethyl-8-ribityllumazine synthase: BXU08_14005.
7. 6,7-Dimethyl-8-(D-ribityl)lumazine => Riboflavin. 2 6,7-Dimethyl-8-(D-ribityl)lumazine <=> Riboflavin + 5-Amino-6-(1-D-ribitylamino)uracil (R00066, EC 2.5.1.9). Catalysed by riboflavin synthase: BXU08_14015.
8. Riboflavin => FMN. ATP + Riboflavin <=> ADP + FMN (R00549, EC 2.7.1.26). Catalysed by riboflavin kinase / FMN adenylyltransferase: BXU08_16470.
9. FMN => FAD. ATP + FMN <=> Diphosphate + FAD (R00161, EC 2.7.7.2). Catalysed by riboflavin kinase / FMN adenylyltransferase: BXU08_16470.

Further reactions
FMN => Reduced FMN. Reduced FMN + NADP+ <=> FMN + NADPH + H+ (R05706, EC 1.5.1.38). Catalysed by FMN reductase: BXU08_13305.
Dimethylallyl diphosphate => Dimethylallyl phosphate. Dimethylallyl diphosphate + H2O <=> Dimethylallyl phosphate + Orthophosphate (R12896, EC 3.6.1.-). Catalysed by ADP-ribose diphosphatase: BXU08_14735.

The pathway described above: Riboflavin metabolism - Sphingomonas sp. LM7
KEGG pathway splm00740
Class: Metabolism > Metabolism of cofactors and vitamins
